One subsystem of GCF_020709285.1 (pascalaldo/bigg_models_data), a genome-scale metabolic model of an organism or community that the file does not name: 12 reactions and 9 genes.
The model file names no subsystems; reactions are grouped by the subsystem or pathway that their identifiers have in BiGG, VMH, KEGG or MetaCyc, so a group may be only a fragment of its pathway.

- Acetaldehyde + Acetyl-CoA + H+ + Nicotinamide adenine dinucleotide - reduced ⇌ S-acetoin + Coenzyme A + Nicotinamide adenine dinucleotide in the cytosol. AAAN, no gene assigned.
- Butanol + Nicotinamide adenine dinucleotide phosphate → Butanal + H+ + Nicotinamide adenine dinucleotide phosphate - reduced in the cytosol. Alcohol dehydrogenase (butanol) NADP depnedent (EC 1.1.1.-, 1.1.1.1, 1.1.1.188, 1.1.1.2, 1.1.1.21), encoded by CLOINNGCF_020709285_13800. KEGG R03545; MetaNetX MNXR95729.
- R R 2 3 Butanediol + Nicotinamide adenine dinucleotide ⇌ R Acetoin + H+ + Nicotinamide adenine dinucleotide - reduced in the cytosol. R R  butanediol dehydrogenase (EC 1.1.1.4), encoded by CLOINNGCF_020709285_09700 or CLOINNGCF_020709285_09880. MetaNetX MNXR96327.
- R Acetoin + Nicotinamide adenine dinucleotide → Diacetyl + H+ + Nicotinamide adenine dinucleotide - reduced in the cytosol. Acetoin dehydrogenase (EC 1.1.1.303), encoded by CLOINNGCF_020709285_16090. Rhea 22900, 22901; KEGG R02855; MetaNetX MNXR95419.
- Diacetyl + Nicotinamide adenine dinucleotide - reduced + H+ → R Acetoin + Nicotinamide adenine dinucleotide in the cytosol. ACTD_1, encoded by CLOINNGCF_020709285_13725.
- R Acetoin + Nicotinamide adenine dinucleotide phosphate → Diacetyl + H+ + Nicotinamide adenine dinucleotide phosphate - reduced in the cytosol. Acetoin dehydrogenase, encoded by CLOINNGCF_020709285_16090. KEGG R02856; MetaNetX MNXR95421.
- Diacetyl + Nicotinamide adenine dinucleotide - reduced + H+ → S-acetoin + Nicotinamide adenine dinucleotide in the cytosol. SAOR, encoded by CLOINNGCF_020709285_13725.
- ATP + Butyrate (n-C4:0) ⇌ ADP + Butanoyl phosphate in the cytosol. Butyrate kinase (EC 2.7.2.7), no gene assigned. MetaNetX MNXR96349.
- Butanoyl-CoA + Phosphate ⇌ Butanoyl phosphate + Coenzyme A in the cytosol. Phosphate butyryltransferase (EC 2.3.1.19), encoded by CLOINNGCF_020709285_01640. Rhea 20892, 20893; KEGG R01174; MetaNetX MNXR102390.
- Acetoacetyl-CoA + H+ + Nicotinamide adenine dinucleotide phosphate - reduced ⇌ (S)-3-Hydroxybutanoyl-CoA + Nicotinamide adenine dinucleotide phosphate in the cytosol. 3-Hydroxybutanoyl-CoA:NADP+ oxidoreductase (EC 1.1.1.157, 1.1.1.35), encoded by CLOINNGCF_020709285_21470. Rhea 16197, 16198; KEGG R01976; MetaNetX MNXR100565.
- CO2 + H2O ⇌ H+ + Bicarbonate in the cytosol. HCO3 equilibration reaction (EC 4.2.1.1), encoded by CLOINNGCF_020709285_21115 (can also be spontaneous). Rhea 10748, 10749; KEGG R00132, R10092; MetaNetX MNXR100482.
- Crotonoyl-CoA + H+ + Nicotinamide adenine dinucleotide phosphate - reduced → Butanoyl-CoA + Nicotinamide adenine dinucleotide phosphate in the cytosol. T2ECR, encoded by CLOINNGCF_020709285_21455.

Genes: CLOINNGCF_020709285_16090, CLOINNGCF_020709285_13725, CLOINNGCF_020709285_13800, CLOINNGCF_020709285_09700, CLOINNGCF_020709285_09880, CLOINNGCF_020709285_21470, CLOINNGCF_020709285_21115, CLOINNGCF_020709285_01640, CLOINNGCF_020709285_21455

Subsystem: Butanoate metabolism